Path2Models BMID000000141959: Glyoxylate and dicarboxylate metabolism
Organism: Hyphomonas neptunium (strain ATCC 15444)
37 reactions and 61 genes.
The model assigns no subsystems; reactions are grouped by the KEGG pathway of their KEGG reaction, so a group may be only a fragment of its pathway. Arrows are two-way because the pipeline did not curate directions.

- H2O + cis-aconitate(3-) ⇌ isocitrate(3-) in the intracellular. isocitrate hydro-lyase (cis-aconitate-forming) (EC 4.2.1.3), encoded by HNE_3514. KEGG R01900.
- isocitrate(3-) ⇌ succinate(2-) + glyoxylate in the intracellular. isocitrate glyoxylate-lyase (succinate-forming) (EC 4.1.3.1), encoded by HNE_1239. KEGG R00479.
- H2O + acetyl-CoA(4-) + glyoxylate ⇌ H(+) + CoA + (S)-malate in the intracellular. acetyl-CoA:glyoxylate C-acetyltransferase (thioester-hydrolysing, carboxymethyl-forming) (EC 2.3.3.9, 4.1.3.2), encoded by HNE_1238 or MetaCyc_GI69_1238_MONOMER. KEGG R00472.
- H(+) + NADH(2-) + oxaloacetate ⇌ NAD(+) + (S)-malate in the intracellular. (S)-malate:NAD+ oxidoreductase (EC 1.1.1.299, 1.1.1.37, 1.1.1.38), encoded by HNE_3218 or MetaCyc_GI69_3219_MONOMER. KEGG R00342.
- CoA + ATP + (S)-malate ⇌ (S)-malyl-CoA + ADP + phosphate in the intracellular. (S)-Malate:CoA ligase (ADP-forming) (EC 6.2.1.9), encoded by MetaCyc_GI69_310_MONOMER. KEGG R01256.
- acetyl-CoA(4-) + glyoxylate ⇌ (S)-malyl-CoA in the intracellular. (3S)-3-carboxy-3-hydroxypropanoyl-CoA glyoxylate-lyase (acetyl-CoA-forming) (EC 4.1.3.24), encoded by HNE_0078 or MetaCyc_GI69_78_MONOMER. KEGG R00473.
- H(+) + NADH(2-) + glyoxylate ⇌ glycolate + NAD(+) in the intracellular. Glycolate:NAD+ oxidoreductase (EC 1.1.1.26, 1.1.1.29, 1.1.1.79), encoded by HNE_3433 or HNE_2118 or MetaCyc_GI69_3434_MONOMER. KEGG R00717.
- hydrogen peroxide + glyoxylate ⇌ glycolate + dioxygen in the intracellular. Glycolate:oxygen 2-oxidoreductase (EC 1.1.3.-, 1.1.3.15), encoded by HNE_2118 or HNE_3433. KEGG R00475.
- H2O + 2-phosphonatoglycolate(3-) ⇌ glycolate + phosphate in the intracellular. 2-Phosphoglycolate phosphohydrolase (EC 3.1.3.18), encoded by HNE_0704 or HNE_1003 or HNE_2245 or MetaCyc_GI69_704_MONOMER. KEGG R01334.
- H(+) + NADPH + glyoxylate ⇌ glycolate + NADP(+) in the intracellular. glycolate:NADP+ oxidoreductase (EC 1.1.1.26, 1.1.1.79), encoded by HNE_2118 or HNE_3433. KEGG R00465.
- AH2 + glyoxylate ⇌ glycolate + an oxidized electron acceptor in the intracellular. glycolate:acceptor 2-oxidoreductase (EC 1.1.99.14), encoded by HNE_2118 or HNE_3433. KEGG R00476.
- AH2 + mesaconyl-C1-CoA ⇌ methylsuccinyl-CoA + an oxidized electron acceptor in the intracellular. methylsuccinyl-CoA:acceptor 2,3-oxidoreductase, encoded by HNE_3379. KEGG R09293.
- (S)-ethylmalonyl-CoA ⇌ methylsuccinyl-CoA in the intracellular. (2R)-ethylmalonyl-CoA CoA-carbonylmutase, encoded by HNE_3115. KEGG R09292.
- H(+) + acetoacetyl-CoA(4-) + NADPH ⇌ (R)-3-hydroxybutanoyl-CoA(4-) + NADP(+) in the intracellular. (R)-3-Hydroxybutanoyl-CoA:NADP+ oxidoreductase (EC 1.1.1.36), encoded by HNE_3404. KEGG R01977.
- H2O + crotonoyl-CoA(4-) ⇌ (R)-3-hydroxybutanoyl-CoA(4-) in the intracellular. (3R)-3-Hydroxybutanoyl-CoA hydro-lyase (EC 1.1.1.36, 4.2.1.55), encoded by MetaCyc_GI69_566_MONOMER. KEGG R03027.
- CO(2) + crotonoyl-CoA(4-) + NADPH ⇌ (2S)-ethylmalonyl-CoA + NADP(+) in the intracellular. ethylmalonyl-CoA:NADP+ oxidoreductase (decarboxylating) (EC 1.3.1.85), encoded by HNE_3118. KEGG R09291.
- (2S)-ethylmalonyl-CoA ⇌ (S)-ethylmalonyl-CoA in the intracellular. (2S)-ethylmalonyl-CoA epimerase (EC 5.1.99.1), encoded by HNE_1762. KEGG R09979.
- H(+) + 3-hydroxypyruvate + NADPH ⇌ D-glycerate + NADP(+) in the intracellular. D-Glycerate:NADP+ 2-oxidoreductase (EC 1.1.1.79, 1.1.1.81, 1.1.1.92), encoded by HNE_3433. KEGG R01392.
- H(+) + 3-phospho-D-glycerate + ADP ⇌ D-glycerate + ATP in the intracellular. ATP:(R)-glycerate 3-phosphotransferase (EC 2.7.1.31), encoded by HNE_2744. KEGG R01514.
- H(+) + NADH(2-) + 3-hydroxypyruvate ⇌ D-glycerate + NAD(+) in the intracellular. D-Glycerate:NAD+ 2-oxidoreductase (EC 1.1.1.26, 1.1.1.29, 1.1.1.79, 1.1.1.81), encoded by HNE_3433. KEGG R01388.
- glycine + (6S)-5,6,7,8-tetrahydrofolate + NAD(+) ⇌ NADH(2-) + CO(2) + NH4(+) + (6R)-5,10-methylenetetrahydrofolate in the intracellular. glycine synthase (EC 1.4.4.2, 1.8.1.4, 2.1.2.10), encoded by HNE_2720 or HNE_2719 or MetaCyc_GI69_3263_MONOMER. KEGG R01221.
- (6R)-5,10-methylenetetrahydrofolate + H2O + glycine ⇌ L-serine + (6S)-5,6,7,8-tetrahydrofolate in the intracellular. 5,10-Methylenetetrahydrofolate:glycine hydroxymethyltransferase (EC 2.1.2.1), encoded by HNE_2060 or HNE_2719 or MetaCyc_GI69_2061_MONOMER. KEGG R00945.
- L-serine + glyoxylate ⇌ glycine + 3-hydroxypyruvate in the intracellular. L-Serine:glyoxylate aminotransferase (EC 2.6.1.45), encoded by HNE_2060. KEGG R00588.
- H2O + 10-formyltetrahydrofolate(2-) ⇌ H(+) + formate + (6S)-5,6,7,8-tetrahydrofolate in the intracellular. 10-Formyltetrahydrofolate amidohydrolase (EC 3.5.1.10), encoded by HNE_0787 or MetaCyc_GI69_787_MONOMER. KEGG R00944.
- formate + L-glutamate ⇌ N-formyl-L-glutamate(2-) + H2O in the intracellular. N-Formyl-L-glutamate amidohydrolase (EC 3.5.1.68), encoded by HNE_2397 or MetaCyc_GI69_228_MONOMER or MetaCyc_GI69_2398_MONOMER. KEGG R00525.
- H(+) + L-glutamine zwitterion + ADP + phosphate ⇌ NH4(+) + ATP + L-glutamate in the intracellular. L-Glutamate:ammonia ligase (ADP-forming) (EC 6.3.1.2), encoded by HNE_2084 or MetaCyc_GI69_2085_MONOMER. KEGG R00253.
- 2 H2O + dioxygen ⇌ 2 hydrogen peroxide in the intracellular. hydrogen-peroxide:hydrogen-peroxide oxidoreductase (EC 1.11.1.21, 1.11.1.6), encoded by HNE_2467 or MetaCyc_GI69_2116_MONOMER or MetaCyc_GI69_2468_MONOMER. KEGG R00009.
- 2 H(+) + 3-phospho-D-glycerate + 2-phosphonatoglycolate(3-) ⇌ D-ribulose 1,5-bisphosphate(4-) + dioxygen in the intracellular. D-Ribulose 1,5-bisphosphate oxygenase (EC 4.1.1.-, 4.1.1.39), encoded by HNE_0527. KEGG R03140.
- pyruvate + glyoxylate ⇌ 4-hydroxy-2-oxoglutarate(2-) in the intracellular. 4-hydroxy-2-oxoglutarate glyoxylate-lyase (pyruvate-forming) (EC 4.1.1.3, 4.1.2.14, 4.1.3.16), encoded by HNE_1187. KEGG R00470.
- glyoxylate + propionyl-CoA(4-) ⇌ (2R,3S)-β-methylmalyl-CoA in the intracellular. L-erythro-3-Methylmalyl-CoA glyoxylate-lyase (propanoyl-CoA-forming) (EC 4.1.3.24), encoded by HNE_0078. KEGG R00934.
- H2O + mesaconyl-C1-CoA ⇌ (2R,3S)-β-methylmalyl-CoA in the intracellular. R05076, encoded by HNE_3531. KEGG R05076.
- H2O + cis-aconitate(3-) ⇌ citrate in the intracellular. citrate hydro-lyase (cis-aconitate-forming) (EC 4.2.1.3, 4.2.1.4), encoded by HNE_3514 or MetaCyc_GI69_3515_MONOMER. KEGG R01325.
- H2O + acetyl-CoA(4-) + oxaloacetate ⇌ H(+) + CoA + citrate in the intracellular. acetyl-CoA:oxaloacetate C-acetyltransferase (thioester-hydrolysing) (EC 2.3.3.1, 2.3.3.3, 4.1.3.7), encoded by HNE_1782 or HNE_3453 or HNE_3454 or HNE_1097 or HNE_3534 or MetaCyc_GI69_3455_MONOMER or MetaCyc_GI69_1782_MONOMER or MetaCyc_GI69_3454_MONOMER. KEGG R00351.
- CoA + acetoacetyl-CoA(4-) ⇌ 2 acetyl-CoA(4-) in the intracellular. Acetyl-CoA:acetyl-CoA C-acetyltransferase (EC 2.3.1.16, 2.3.1.9), encoded by HNE_0671 or HNE_0758 or HNE_0959 or HNE_0984 or HNE_2706 or HNE_3065 or HNE_3133. KEGG R00238.
- succinyl-CoA(5-) ⇌ (R)-methylmalonyl-CoA(5-) in the intracellular. (R)-Methylmalonyl-CoA CoA-carbonylmutase (EC 5.4.99.2), encoded by HNE_1326 or HNE_1327. KEGG R00833.
- (R)-methylmalonyl-CoA(5-) ⇌ (S)-methylmalonyl-CoA(5-) in the intracellular. Methylmalonyl-CoA epimerase (EC 5.1.99.1), encoded by HNE_1762. KEGG R02765.
- H(+) + (S)-methylmalonyl-CoA(5-) + ADP + phosphate ⇌ ATP + bicarbonate + propionyl-CoA(4-) in the intracellular. Propanoyl-CoA:carbon-dioxide ligase (ADP-forming) (EC 6.4.1.3), encoded by HNE_1007 or HNE_1058. KEGG R01859.